Selenocompound metabolism in Campylobacter fetus subsp. testudinum Sp3
Subsystem of 1244529.3 (emmamglass/Bacterial_Pathogens_GENRE_Database), a genome-scale metabolic model of Campylobacter fetus subsp. testudinum Sp3. It holds 8 reactions and 19 genes.
The model file names no subsystems; reactions are grouped by the subsystem or pathway that their identifiers have in BiGG, VMH, KEGG or MetaCyc, so a group may be only a fragment of its pathway.
The model names genes by KEGG entries, such as daa:AKL17_2636. These are probably homologs, not this organism's own genes.

reaction | equation | compartment | EC | gene rule | PMID
5-methyltetrahydropteroyltri-L-glutamate:L-selenohomocysteine Se-methyltransferase | 5-Methyltetrahydropteroyltri-L-glutamate + Selenohomocysteine <=> Tetrahydropteroyltri-L-glutamate + Selenomethionine | cytosol | 2.1.1.13, 2.1.1.14 | daa:AKL17_2636 or cfp:CR44_04445 | -
Selenomethionine:tRNAMet ligase (AMP-forming) | ATP + 2 H+ + Selenomethionine + tRNA(Met) <=> Selenomethionyl-tRNA(Met) + PPi + AMP | cytosol | 6.1.1.10 | cfp:CR44_04010 | -
Hydrogen selenide:NADP+ oxidoreductase | Selenite + 3 NADPH + 4 H+ <=> Selenide + 3 H2O + 3 NADP | cytosol | 1.8.1.-, 1.8.1.9 | txy:Thexy_0250 or mkn:MKAN_27165 or camp:CFT03427_0638 or camp:CFT03427_0302 | -
Selenide,Water Dikinase | H2O + ATP + Selenide <=> Selenophosphate + Phosphate + AMP + H+ | cytosol | 2.7.9.3 | camp:CFT03427_0349 | -
Selenocysteine synthase | Selenophosphate + L-Seryl-tRNA(Sec) <=> L-Selenocysteinyl-tRNA(Sec) + Phosphate + 2 H+ | cytosol | 2.9.1.1 | camp:CFT03427_1505 | -
CHLREDRAFT_179884 aminotransferase-like protein [SP:A8JGE3_CHLRE] | Selenocysteine + AH2 <=> L-Alanine + Selenide + A | cytosol | 4.4.1.16 | rmr:Rmar_2656 | -
methaneselenol:NADP+ oxidoreductase | Methylselenic acid + 2 NADPH + 3 H+ <=> Methaneselenol + 2 H2O + 2 NADP | cytosol | 1.8.1.9 | txy:Thexy_0250 or mkn:MKAN_27165 or camp:CFT03427_0638 or camp:CFT03427_0302 | -
ATP:selenate adenylyltransferase | Selenate + ATP <=> PPi + Adenylylselenate | cytosol | 2.7.7.4 | rpe:RPE_1761 or fpla:A4U99_03100 or bra:BRADO1063 or camp:CFT03427_0416 or bbt:BBta_6984 or pmob:HG718_01310 or cad:Curi_c25190 or ccoi:YSU_00810 or paco:AACT_2993 | -

Genes: daa:AKL17_2636, cfp:CR44_04445, txy:Thexy_0250, mkn:MKAN_27165, camp:CFT03427_0638, camp:CFT03427_0302, camp:CFT03427_0349, rpe:RPE_1761, fpla:A4U99_03100, bra:BRADO1063, camp:CFT03427_0416, bbt:BBta_6984, pmob:HG718_01310, cad:Curi_c25190, ccoi:YSU_00810, paco:AACT_2993, rmr:Rmar_2656, cfp:CR44_04010, camp:CFT03427_1505